# Riboflavin metabolism - Helicobacter pylori F16
KEGG pathway hef00740
Organism: Helicobacter pylori F16 (Prokaryotes > Bacteria > Campylobacterota > Helicobacter)
Projected from a reference pathway through KEGG orthologs, so not all of it need apply to this organism.
Class: Metabolism > Metabolism of cofactors and vitamins

[Riboflavin biosynthesis, plants and bacteria, GTP => riboflavin/FMN/FAD (module M00125, partly present)]
1) GTP => 2,5-Diamino-6-(5-phospho-D-ribosylamino)pyrimidin-4(3H)-one. GTP + 4 H2O <=> Formate + 2,5-Diamino-6-(5-phospho-D-ribosylamino)pyrimidin-4(3H)-one + 2 Orthophosphate (R00425, EC 3.5.4.25). Catalysed by GTP cyclohydrolase II: ribA (HPF16_0560); 3,4-dihydroxy 2-butanone 4-phosphate synthase / GTP cyclohydrolase II: ribBA (HPF16_0558).
2) 2,5-Diamino-6-(5-phospho-D-ribosylamino)pyrimidin-4(3H)-one => 5-Amino-6-(5'-phosphoribosylamino)uracil. 2,5-Diamino-6-(5-phospho-D-ribosylamino)pyrimidin-4(3H)-one + H2O <=> 5-Amino-6-(5'-phosphoribosylamino)uracil + Ammonia (R03459, EC 3.5.4.26). Catalysed by diaminohydroxyphosphoribosylaminopyrimidine deaminase / 5-amino-6-(5-phosphoribosylamino)uracil reductase: ribD (HPF16_1405).
3) 5-Amino-6-(5'-phosphoribosylamino)uracil => 5-Amino-6-(5'-phospho-D-ribitylamino)uracil. 5-Amino-6-(5'-phospho-D-ribitylamino)uracil + NADP+ <=> 5-Amino-6-(5'-phosphoribosylamino)uracil + NADPH + H+ (R03458, EC 1.1.1.193). Catalysed by diaminohydroxyphosphoribosylaminopyrimidine deaminase / 5-amino-6-(5-phosphoribosylamino)uracil reductase: ribD.
4) 5-Amino-6-(5'-phospho-D-ribitylamino)uracil => 5-Amino-6-(1-D-ribitylamino)uracil. Reaction R07280. No gene is listed for this step.
5) New starting compound: D-Ribulose 5-phosphate => L-3,4-Dihydroxybutan-2-one 4-phosphate. D-Ribulose 5-phosphate <=> L-3,4-Dihydroxybutan-2-one 4-phosphate + Formate (R07281, EC 4.1.99.12). Catalysed by 3,4-dihydroxy 2-butanone 4-phosphate synthase / GTP cyclohydrolase II: ribBA.
6) 5-Amino-6-(1-D-ribitylamino)uracil + L-3,4-Dihydroxybutan-2-one 4-phosphate => 6,7-Dimethyl-8-(D-ribityl)lumazine. 5-Amino-6-(1-D-ribitylamino)uracil + L-3,4-Dihydroxybutan-2-one 4-phosphate <=> 6,7-Dimethyl-8-(D-ribityl)lumazine + 2 H2O + Orthophosphate (R04457, EC 2.5.1.78). Catalysed by 6,7-dimethyl-8-ribityllumazine synthase: ribH (HPF16_0002).
7) 6,7-Dimethyl-8-(D-ribityl)lumazine => Riboflavin. 2 6,7-Dimethyl-8-(D-ribityl)lumazine <=> Riboflavin + 5-Amino-6-(1-D-ribitylamino)uracil (R00066, EC 2.5.1.9). Catalysed by riboflavin synthase: ribC (HPF16_1488).
8) Riboflavin => FMN. ATP + Riboflavin <=> ADP + FMN (R00549, EC 2.7.1.26). Catalysed by riboflavin kinase / FMN adenylyltransferase: ribF (HPF16_0366).
9) FMN => FAD. ATP + FMN <=> Diphosphate + FAD (R00161, EC 2.7.7.2). Catalysed by riboflavin kinase / FMN adenylyltransferase: ribF.

[Further reactions]
Dimethylallyl phosphate + Reduced FMN => Prenylated FMNH2. Dimethylallyl phosphate + Reduced FMN <=> Prenylated FMNH2 + Orthophosphate (R11225, EC 2.5.1.129). Catalysed by flavin prenyltransferase: ubiD (HPF16_1373).
Prenol => Dimethylallyl phosphate. Prenol + ATP <=> Dimethylallyl phosphate + ADP (R12897, EC 2.7.1.-). Catalysed by hydroxyethylthiazole kinase: thiM (HPF16_0516).
